One subsystem of AGORA2 Blautia torques ERR1204037, a genome-scale metabolic model of Blautia torques ERR1204037, version 2.01: 15 reactions and 12 genes.

- L-aspartate + H2O + O2 → Hydrogen peroxide + Ammonium + Oxaloacetate in the cytosol. L-aspartate oxidase (EC 1.4.3.16), encoded by ERR1204037.contigs.RAST.CDS.1051.
- L-aspartate + Fumarate → H+ + Iminoaspartate + Succinate in the cytosol. L-aspartate oxidase (EC 1.4.3.16), no gene assigned.
- Dihydroxyacetone phosphate + Iminoaspartate → 2 H2O + phosphate + quinolinate(2-) in the cytosol. quinolinate synthase (EC 4.1.99.-), encoded by ERR1204037.contigs.RAST.CDS.1052.
- 2 H+ + 5-Phospho-alpha-D-ribose 1-diphosphate + quinolinate(2-) → CO2 + Nicotinate D-ribonucleotide + Diphosphate in the cytosol. Nicotinate-Nucleotide Diphosphorylase (Carboxylating) (EC 2.4.2.19), encoded by ERR1204037.contigs.RAST.CDS.1050.
- ATP + H+ + Nicotinate D-ribonucleotide → Deamino-NAD+ + Diphosphate in the cytosol. Nicotinate-Nucleotide Adenylyltransferase (EC 2.7.7.1, 2.7.7.18), encoded by ERR1204037.contigs.RAST.CDS.1922.
- ATP + Deamino-NAD+ + Ammonium → AMP + H+ + NAD+ + Diphosphate in the cytosol. NAD synthase (nh3) (EC 6.3.1.5, 6.3.5.1), encoded by ERR1204037.contigs.RAST.CDS.239.
- ATP + Deamino-NAD+ + L-glutamine + H2O → AMP + L-glutamate + H+ + NAD+ + Diphosphate in the cytosol. NAD Synthase (Glutamine-Hydrolysing) (EC 6.3.5.1), encoded by ERR1204037.contigs.RAST.CDS.239.
- 5,6-Dimethylbenzimidazole + Nicotinate D-ribonucleotide → N1-(5-Phospho-alpha-D-ribosyl)-5,6-dimethylbenzimidazole + H+ + Nicotinate in the cytosol. Nicotinate-nucleotide dimethylbenzimidazole phosphoribosyltransferase (EC 2.4.2.21), encoded by ERR1204037.contigs.RAST.CDS.487.
- H+ + Nicotinate + 5-Phospho-alpha-D-ribose 1-diphosphate → Nicotinate D-ribonucleotide + Diphosphate in the cytosol. NAPRTase (EC 2.4.2.11), encoded by ERR1204037.contigs.RAST.CDS.520.
- H2O + Nicotinate D-ribonucleotide → Nicotinate D-ribonucleoside + phosphate in the cytosol. Nicotinate D-Ribonucleotide Phosphohydrolase (EC 3.1.3.-, 3.1.3.5), encoded by ERR1204037.contigs.RAST.CDS.1236 or ERR1204037.contigs.RAST.CDS.1284 or ERR1204037.contigs.RAST.CDS.2156.
- H+ + Nicotinate + alpha-D-Ribose 1-phosphate ⇌ Nicotinate D-ribonucleoside + phosphate in the cytosol. nucleotide phosphatase (EC 2.4.2.1), encoded by ERR1204037.contigs.RAST.CDS.528.
- L-aspartate + O2 → Hydrogen peroxide + H+ + Iminoaspartate in the cytosol. L-aspartate oxidase (EC 1.4.3.16), encoded by ERR1204037.contigs.RAST.CDS.1051.
- ATP + NAD+ → ADP + H+ + NADP+ in the cytosol. NAD Kinase (EC 2.7.1.23), encoded by ERR1204037.contigs.RAST.CDS.2638.
- dTTP + NAD+ → dTDP + H+ + NADP+ in the cytosol. NAD kinase (dTTP) (EC 2.7.1.23), encoded by ERR1204037.contigs.RAST.CDS.2638.
- phosphate + N-Ribosylnicotinamide ⇌ H+ + Nicotinamide + alpha-D-Ribose 1-phosphate in the cytosol. Purine-Nucleoside Phosphorylase (EC 2.4.2.-, 2.4.2.1), encoded by ERR1204037.contigs.RAST.CDS.528.

Genes: ERR1204037.contigs.RAST.CDS.1051, ERR1204037.contigs.RAST.CDS.2638, ERR1204037.contigs.RAST.CDS.239, ERR1204037.contigs.RAST.CDS.520, ERR1204037.contigs.RAST.CDS.1922, ERR1204037.contigs.RAST.CDS.487, ERR1204037.contigs.RAST.CDS.1050, ERR1204037.contigs.RAST.CDS.528, ERR1204037.contigs.RAST.CDS.1236, ERR1204037.contigs.RAST.CDS.1284, ERR1204037.contigs.RAST.CDS.2156, ERR1204037.contigs.RAST.CDS.1052

Subsystem: NAD metabolism